PWY-8184 in an organism or community that the file does not name
Subsystem of MAG4 (Sahak212/metabolic_models), a genome-scale metabolic model of an organism or community that the file does not name. It holds 3 reactions and 1 gene.

1. L-Leucine:2-oxoglutarate aminotransferase, EC 2.6.1.42
   2-Oxoglutarate + L-Leucine ⇌ L-Glutamate + 4MOP  (cytosol)
   Genes: contig_5_15017_14181

2. L-Valine:2-oxoglutarate aminotransferase, EC 2.6.1.42
   2-Oxoglutarate + L-Valine ⇌ L-Glutamate + 3-Methyl-2-oxobutanoate  (cytosol)
   Genes: contig_5_15017_14181

3. L-Isoleucine:2-oxoglutarate aminotransferase, EC 2.6.1.42
   2-Oxoglutarate + L-Isoleucine ⇌ L-Glutamate + 3MOP  (cytosol)
   Genes: contig_5_15017_14181